# Biosynthesis of amino acids - Streptomyces paludis
KEGG pathway spad01230
Organism: Streptomyces paludis (Prokaryotes > Bacteria > Actinomycetota > Streptomyces)
The steps and any description are KEGG's general ones. This genome's genes are matched to them by orthology.
Only part of this genome's gene assignments is listed here.
Class: Pathway map

Valine/isoleucine biosynthesis, pyruvate => valine / 2-oxobutanoate => isoleucine (module M00019, complete in this genome):
Step 1: Pyruvate => (S)-2-Acetolactate. (S)-2-Acetolactate + CO2 <=> 2 Pyruvate (R00226, EC 2.2.1.6). Catalysed by acetolactate synthase I/II/III large subunit: DVK44_09960, DVK44_25550, DVK44_33600, DVK44_34570; acetolactate synthase I/III small subunit: DVK44_25555.
Step 2: (S)-2-Acetolactate <=> 3-Hydroxy-3-methyl-2-oxobutanoic acid (R05071, EC 1.1.1.86). Catalysed by ketol-acid reductoisomerase: DVK44_25560.
Step 3: 3-Hydroxy-3-methyl-2-oxobutanoic acid => (R)-2,3-Dihydroxy-3-methylbutanoate. (R)-2,3-Dihydroxy-3-methylbutanoate + NADP+ <=> 3-Hydroxy-3-methyl-2-oxobutanoic acid + NADPH + H+ (R04440, EC 1.1.1.86). Catalysed by ketol-acid reductoisomerase: DVK44_25560.
  Alternative to steps 2-3: (S)-2-Acetolactate => (R)-2,3-Dihydroxy-3-methylbutanoate. (R)-2,3-Dihydroxy-3-methylbutanoate + NADP+ <=> (S)-2-Acetolactate + NADPH + H+ (R04439, EC 1.1.1.86). Catalysed by ketol-acid reductoisomerase: DVK44_25560.
Step 4: (R)-2,3-Dihydroxy-3-methylbutanoate => 3-Methyl-2-oxobutanoic acid. (R)-2,3-Dihydroxy-3-methylbutanoate <=> 3-Methyl-2-oxobutanoic acid + H2O (R04441, EC 4.2.1.9). Catalysed by dihydroxy-acid dehydratase: DVK44_13090.
Step 5: 3-Methyl-2-oxobutanoic acid <=> L-Valine. L-Valine + 2-Oxoglutarate <=> 3-Methyl-2-oxobutanoic acid + L-Glutamate (R01214, EC 2.6.1.42). Catalysed by branched-chain amino acid aminotransferase: DVK44_03530, DVK44_25610.
Step 6: New starting compound: 2-Oxobutanoate => (S)-2-Aceto-2-hydroxybutanoate. Pyruvate + 2-Oxobutanoate <=> (S)-2-Aceto-2-hydroxybutanoate + CO2 (R08648, EC 2.2.1.6). Catalysed by acetolactate synthase I/II/III large subunit: DVK44_09960, DVK44_25550, DVK44_33600, DVK44_34570; acetolactate synthase I/III small subunit: DVK44_25555.
Step 7: (S)-2-Aceto-2-hydroxybutanoate <=> (R)-3-Hydroxy-3-methyl-2-oxopentanoate (R05069, EC 1.1.1.86). Catalysed by ketol-acid reductoisomerase: DVK44_25560.
Step 8: (R)-3-Hydroxy-3-methyl-2-oxopentanoate => (R)-2,3-Dihydroxy-3-methylpentanoate. (R)-2,3-Dihydroxy-3-methylpentanoate + NADP+ <=> (R)-3-Hydroxy-3-methyl-2-oxopentanoate + NADPH + H+ (R05068, EC 1.1.1.86). Catalysed by ketol-acid reductoisomerase: DVK44_25560.
Step 9: (R)-2,3-Dihydroxy-3-methylpentanoate => (S)-3-Methyl-2-oxopentanoic acid. (R)-2,3-Dihydroxy-3-methylpentanoate <=> (S)-3-Methyl-2-oxopentanoic acid + H2O (R05070, EC 4.2.1.9). Catalysed by dihydroxy-acid dehydratase: DVK44_13090.
Step 10: (S)-3-Methyl-2-oxopentanoic acid <=> L-Isoleucine. L-Isoleucine + 2-Oxoglutarate <=> (S)-3-Methyl-2-oxopentanoic acid + L-Glutamate (R02199, EC 2.6.1.42). Catalysed by branched-chain amino acid aminotransferase: DVK44_03530, DVK44_25610.

Lysine biosynthesis, succinyl-DAP pathway, aspartate => lysine (module M00016, complete in this genome):
Step 1: L-Aspartate => 4-Phospho-L-aspartate. ATP + L-Aspartate <=> ADP + 4-Phospho-L-aspartate (R00480, EC 2.7.2.4). Catalysed by aspartate kinase: DVK44_14270.
Step 2: 4-Phospho-L-aspartate => L-Aspartate 4-semialdehyde. L-Aspartate 4-semialdehyde + Orthophosphate + NADP+ <=> 4-Phospho-L-aspartate + NADPH + H+ (R02291, EC 1.2.1.11). Catalysed by aspartate-semialdehyde dehydrogenase: DVK44_09285, DVK44_14265.
Step 3: L-Aspartate 4-semialdehyde => (2S,4S)-4-Hydroxy-2,3,4,5-tetrahydrodipicolinate. L-Aspartate 4-semialdehyde + Pyruvate <=> (2S,4S)-4-Hydroxy-2,3,4,5-tetrahydrodipicolinate + H2O (R10147, EC 4.3.3.7). Catalysed by 4-hydroxy-tetrahydrodipicolinate synthase: DVK44_00280, dapA (DVK44_05485), dapA (DVK44_26425), DVK44_32040.
Step 4: (2S,4S)-4-Hydroxy-2,3,4,5-tetrahydrodipicolinate => 2,3,4,5-Tetrahydrodipicolinate. 2,3,4,5-Tetrahydrodipicolinate + NAD+ + H2O <=> (2S,4S)-4-Hydroxy-2,3,4,5-tetrahydrodipicolinate + NADH + H+ (R04198, EC 1.17.1.8). Catalysed by 4-hydroxy-tetrahydrodipicolinate reductase: DVK44_26400. Alternatively: 2,3,4,5-Tetrahydrodipicolinate + NADP+ + H2O <=> (2S,4S)-4-Hydroxy-2,3,4,5-tetrahydrodipicolinate + NADPH + H+ (R04199, EC 1.17.1.8). Catalysed by 4-hydroxy-tetrahydrodipicolinate reductase: DVK44_26400.
Step 5: 2,3,4,5-Tetrahydrodipicolinate => N-Succinyl-2-L-amino-6-oxoheptanedioate. Succinyl-CoA + 2,3,4,5-Tetrahydrodipicolinate + H2O <=> CoA + N-Succinyl-2-L-amino-6-oxoheptanedioate (R04365, EC 2.3.1.117). Catalysed by 2,3,4,5-tetrahydropyridine-2,6-dicarboxylate N-succinyltransferase: dapD (DVK44_05490).
Step 6: N-Succinyl-2-L-amino-6-oxoheptanedioate => N-Succinyl-LL-2,6-diaminoheptanedioate. N-Succinyl-LL-2,6-diaminoheptanedioate + 2-Oxoglutarate <=> N-Succinyl-2-L-amino-6-oxoheptanedioate + L-Glutamate (R04475, EC 2.6.1.17). Catalysed by acetylornithine/N-succinyldiaminopimelate aminotransferase: DVK44_03715; N-succinyldiaminopimelate aminotransferase: DVK44_18245.
Step 7: N-Succinyl-LL-2,6-diaminoheptanedioate => LL-2,6-Diaminoheptanedioate. N-Succinyl-LL-2,6-diaminoheptanedioate + H2O <=> Succinate + LL-2,6-Diaminoheptanedioate (R02734, EC 3.5.1.18). Catalysed by succinyl-diaminopimelate desuccinylase: DVK44_01455, DVK44_23215.
Step 8: LL-2,6-Diaminoheptanedioate <=> meso-2,6-Diaminoheptanedioate (R02735, EC 5.1.1.7). Catalysed by diaminopimelate epimerase: DVK44_26640.
Step 9: meso-2,6-Diaminoheptanedioate => L-Lysine. meso-2,6-Diaminoheptanedioate <=> L-Lysine + CO2 (R00451, EC 4.1.1.20). Catalysed by diaminopimelate decarboxylase: DVK44_11500, lysA (DVK44_24405).

Histidine biosynthesis, PRPP => histidine (module M00026, complete in this genome):
Step 1: 5-Phospho-alpha-D-ribose 1-diphosphate => 1-(5-Phospho-D-ribosyl)-ATP. 1-(5-Phospho-D-ribosyl)-ATP + Diphosphate <=> ATP + 5-Phospho-alpha-D-ribose 1-diphosphate (R01071, EC 2.4.2.17). Catalysed by ATP phosphoribosyltransferase: DVK44_03115.
Step 2: 1-(5-Phospho-D-ribosyl)-ATP => Phosphoribosyl-AMP. 1-(5-Phospho-D-ribosyl)-ATP + H2O <=> Phosphoribosyl-AMP + Diphosphate (R04035, EC 3.6.1.31). Catalysed by phosphoribosyl-ATP pyrophosphohydrolase: DVK44_03120.
Step 3: Phosphoribosyl-AMP => 5-(5-Phospho-D-ribosylaminoformimino)-1-(5-phosphoribosyl)-imidazole-4-carboxamide. Phosphoribosyl-AMP + H2O <=> 5-(5-Phospho-D-ribosylaminoformimino)-1-(5-phosphoribosyl)-imidazole-4-carboxamide (R04037, EC 3.5.4.19). Catalysed by phosphoribosyl-AMP cyclohydrolase: DVK44_06140.
Step 4: 5-(5-Phospho-D-ribosylaminoformimino)-1-(5-phosphoribosyl)-imidazole-4-carboxamide <=> N-(5'-Phospho-D-1'-ribulosylformimino)-5-amino-1-(5''-phospho-D-ribosyl)-4-imidazolecarboxamide (R04640, EC 5.3.1.16). Catalysed by phosphoribosyl isomerase A: DVK44_06165.
Step 5: N-(5'-Phospho-D-1'-ribulosylformimino)-5-amino-1-(5''-phospho-D-ribosyl)-4-imidazolecarboxamide => D-erythro-1-(Imidazol-4-yl)glycerol 3-phosphate. N-(5'-Phospho-D-1'-ribulosylformimino)-5-amino-1-(5''-phospho-D-ribosyl)-4-imidazolecarboxamide + L-Glutamine <=> D-erythro-1-(Imidazol-4-yl)glycerol 3-phosphate + 1-(5'-Phosphoribosyl)-5-amino-4-imidazolecarboxamide + L-Glutamate (R04558, EC 4.3.2.10). Catalysed by imidazole glycerol-phosphate synthase subunit HisF: DVK44_06155; imidazole glycerol-phosphate synthase subunit HisH: DVK44_06170.
Step 6: D-erythro-1-(Imidazol-4-yl)glycerol 3-phosphate => 3-(Imidazol-4-yl)-2-oxopropyl phosphate. D-erythro-1-(Imidazol-4-yl)glycerol 3-phosphate <=> 3-(Imidazol-4-yl)-2-oxopropyl phosphate + H2O (R03457, EC 4.2.1.19). Catalysed by imidazoleglycerol-phosphate dehydratase: DVK44_06175.
Step 7: 3-(Imidazol-4-yl)-2-oxopropyl phosphate => L-Histidinol phosphate. L-Histidinol phosphate + 2-Oxoglutarate <=> 3-(Imidazol-4-yl)-2-oxopropyl phosphate + L-Glutamate (R03243, EC 2.6.1.9). Catalysed by histidinol-phosphate aminotransferase: DVK44_05305, DVK44_06180, hisC (DVK44_15290).
Step 8: L-Histidinol phosphate => L-Histidinol. L-Histidinol phosphate + H2O <=> L-Histidinol + Orthophosphate (R03013, EC 3.1.3.15). Catalysed by histidinol-phosphatase: hisN (DVK44_23610).
Step 9: L-Histidinol => L-Histidinal. L-Histidinol + NAD+ <=> L-Histidinal + NADH + H+ (R03012, EC 1.1.1.23). Catalysed by histidinol dehydrogenase: hisD (DVK44_06185).
Step 10: L-Histidinal => L-Histidine. L-Histidinal + H2O + NAD+ <=> L-Histidine + NADH + H+ (R01163, EC 1.1.1.23). Catalysed by histidinol dehydrogenase: hisD.

Glycolysis, core module involving three-carbon compounds (module M00002, complete in this genome):
Step 1: Glycerone phosphate <=> D-Glyceraldehyde 3-phosphate. D-Glyceraldehyde 3-phosphate <=> Glycerone phosphate (R01015, EC 5.3.1.1). Catalysed by triosephosphate isomerase (TIM): DVK44_05685, DVK44_35080.
Step 2: D-Glyceraldehyde 3-phosphate <=> 3-Phospho-D-glyceroyl phosphate. D-Glyceraldehyde 3-phosphate + Orthophosphate + NAD+ <=> 3-Phospho-D-glyceroyl phosphate + NADH + H+ (R01061, EC 1.2.1.12). Catalysed by glyceraldehyde 3-phosphate dehydrogenase (phosphorylating): gap (DVK44_05695).
Step 3: 3-Phospho-D-glyceroyl phosphate <=> 3-Phospho-D-glycerate. ATP + 3-Phospho-D-glycerate <=> ADP + 3-Phospho-D-glyceroyl phosphate (R01512, EC 2.7.2.3). Catalysed by phosphoglycerate kinase: DVK44_05690.
Step 4: 3-Phospho-D-glycerate <=> 2-Phospho-D-glycerate. 2-Phospho-D-glycerate <=> 3-Phospho-D-glycerate (R01518, EC 5.4.2.11, 5.4.2.12). Catalysed by 2,3-bisphosphoglycerate-dependent phosphoglycerate mutase: DVK44_18765; 2,3-bisphosphoglycerate-independent phosphoglycerate mutase: DVK44_27505; 2,3-bisphosphoglycerate-dependent phosphoglycerate mutase: DVK44_01820, DVK44_36040.
Step 5: 2-Phospho-D-glycerate <=> Phosphoenolpyruvate. 2-Phospho-D-glycerate <=> Phosphoenolpyruvate + H2O (R00658, EC 4.2.1.11). Catalysed by enolase 1/2/3: DVK44_01955, DVK44_06935, DVK44_21165.
Step 6: Phosphoenolpyruvate => Pyruvate. ATP + Pyruvate <=> ADP + Phosphoenolpyruvate (R00200, EC 2.7.1.40). Catalysed by pyruvate kinase: pyk (DVK44_05950), pyk (DVK44_24795).

Threonine biosynthesis, aspartate => homoserine => threonine (module M00018, complete in this genome):
Step 1: L-Aspartate => 4-Phospho-L-aspartate. Reaction R00480 (DVK44_14270), as in step 1 of module M00016.
Step 2: 4-Phospho-L-aspartate => L-Aspartate 4-semialdehyde. Reaction R02291 (DVK44_09285, DVK44_14265), as in step 2 of module M00016.
Step 3: L-Aspartate 4-semialdehyde => L-Homoserine. L-Homoserine + NAD+ <=> L-Aspartate 4-semialdehyde + NADH + H+ (R01773, EC 1.1.1.3). Catalysed by homoserine dehydrogenase: DVK44_24410, DVK44_33680. Alternatively: L-Homoserine + NADP+ <=> L-Aspartate 4-semialdehyde + NADPH + H+ (R01775, EC 1.1.1.3). Catalysed by homoserine dehydrogenase: DVK44_24410, DVK44_33680.
Step 4: L-Homoserine => O-Phospho-L-homoserine. ATP + L-Homoserine <=> ADP + O-Phospho-L-homoserine (R01771, EC 2.7.1.39). Catalysed by homoserine kinase: DVK44_24420; homoserine kinase type II: DVK44_33610.
Step 5: O-Phospho-L-homoserine => L-Threonine. O-Phospho-L-homoserine + H2O <=> L-Threonine + Orthophosphate (R01466, EC 4.2.3.1). Catalysed by threonine synthase: DVK44_24415.

Pentose phosphate pathway, non-oxidative phase, fructose-6P => ribose-5P (module M00007, complete in this genome):
Step 1: D-Fructose 6-phosphate + D-Glyceraldehyde 3-phosphate <=> D-Erythrose 4-phosphate + D-Xylulose 5-phosphate (R01067, EC 2.2.1.1). Catalysed by transketolase: DVK44_05625, DVK44_08180, DVK44_08185, DVK44_17270, DVK44_31090, DVK44_31095.
Step 2: D-Erythrose 4-phosphate + D-Fructose 6-phosphate <=> Sedoheptulose 7-phosphate + D-Glyceraldehyde 3-phosphate. Sedoheptulose 7-phosphate + D-Glyceraldehyde 3-phosphate <=> D-Erythrose 4-phosphate + D-Fructose 6-phosphate (R08575, EC 2.2.1.2). Catalysed by transaldolase: tal (DVK44_05630).
Step 3: Sedoheptulose 7-phosphate + D-Glyceraldehyde 3-phosphate <=> D-Ribose 5-phosphate + D-Xylulose 5-phosphate (R01641, EC 2.2.1.1). Catalysed by transketolase: DVK44_05625, DVK44_08180, DVK44_08185, DVK44_17270, DVK44_31090, DVK44_31095.
Step 4: D-Xylulose 5-phosphate <=> D-Ribulose 5-phosphate. D-Ribulose 5-phosphate <=> D-Xylulose 5-phosphate (R01529, EC 5.1.3.1). Catalysed by ribulose-phosphate 3-epimerase: rpe (DVK44_03190).
Step 5: D-Ribulose 5-phosphate <=> D-Ribose 5-phosphate. D-Ribose 5-phosphate <=> D-Ribulose 5-phosphate (R01056, EC 5.3.1.6). Catalysed by ribose 5-phosphate isomerase B: DVK44_09240, DVK44_33655, DVK44_35075.

Serine biosynthesis, glycerate-3P => serine (module M00020, complete in this genome):
Step 1: 3-Phospho-D-glycerate <=> 3-Phosphonooxypyruvate. 3-Phospho-D-glycerate + NAD+ <=> 3-Phosphonooxypyruvate + NADH + H+ (R01513, EC 1.1.1.95). Catalysed by D-3-phosphoglycerate dehydrogenase / 2-oxoglutarate reductase: DVK44_01060, DVK44_25565, DVK44_32045.
Step 2: 3-Phosphonooxypyruvate <=> O-Phospho-L-serine. O-Phospho-L-serine + 2-Oxoglutarate <=> 3-Phosphonooxypyruvate + L-Glutamate (R04173, EC 2.6.1.52). Catalysed by phosphoserine aminotransferase: serC (DVK44_19600).
Step 3: O-Phospho-L-serine => L-Serine. O-Phospho-L-serine + H2O <=> L-Serine + Orthophosphate (R00582, EC 3.1.3.3). Catalysed by phosphoserine phosphatase: serB (DVK44_05075), DVK44_15365.

Citrate cycle, first carbon oxidation, oxaloacetate => 2-oxoglutarate (module M00010, complete in this genome):
Step 1: Oxaloacetate + Acetyl-CoA => Citrate. Citrate + CoA <=> Acetyl-CoA + H2O + Oxaloacetate (R00351, EC 2.3.3.1). Catalysed by citrate synthase: DVK44_09870, DVK44_19760, DVK44_26820, DVK44_26825.
Step 2: Citrate => Isocitrate. Citrate <=> cis-Aconitate + H2O (R01325, EC 4.2.1.3). Catalysed by aconitate hydratase: acnA (DVK44_28315). Then: Isocitrate <=> cis-Aconitate + H2O (R01900, EC 4.2.1.3). Catalysed by aconitate hydratase: acnA. Alternatively: Citrate <=> Isocitrate (R01324, EC 4.2.1.3). Catalysed by aconitate hydratase: acnA.
Step 3: Isocitrate => 2-Oxoglutarate. Isocitrate + NADP+ <=> Oxalosuccinate + NADPH + H+ (R01899, EC 1.1.1.42). Catalysed by isocitrate dehydrogenase: DVK44_01595. Then: Oxalosuccinate <=> 2-Oxoglutarate + CO2 (R00268, EC 1.1.1.42). Catalysed by isocitrate dehydrogenase: DVK44_01595. Alternatively: Isocitrate + NADP+ <=> 2-Oxoglutarate + CO2 + NADPH + H+ (R00267, EC 1.1.1.42). Catalysed by isocitrate dehydrogenase: DVK44_01595.

Proline biosynthesis, glutamate => proline (module M00015, complete in this genome):
Step 1: L-Glutamate => L-Glutamyl 5-phosphate. ATP + L-Glutamate <=> ADP + L-Glutamyl 5-phosphate (R00239, EC 2.7.2.11). Catalysed by glutamate 5-kinase: DVK44_08980.
Step 2: L-Glutamyl 5-phosphate => L-Glutamate 5-semialdehyde. L-Glutamate 5-semialdehyde + Orthophosphate + NADP+ <=> L-Glutamyl 5-phosphate + NADPH + H+ (R03313, EC 1.2.1.41). Catalysed by glutamate-5-semialdehyde dehydrogenase: DVK44_08970.
Step 3: L-Glutamate 5-semialdehyde => (S)-1-Pyrroline-5-carboxylate. L-Glutamate 5-semialdehyde <=> (S)-1-Pyrroline-5-carboxylate + H2O (R03314). Non-enzymatic.
Step 4: (S)-1-Pyrroline-5-carboxylate => L-Proline. L-Proline + NADP+ <=> (S)-1-Pyrroline-5-carboxylate + NADPH + H+ (R01251, EC 1.5.1.2). Catalysed by pyrroline-5-carboxylate reductase: proC (DVK44_13060).

Arginine biosynthesis, ornithine => arginine (module M00844, complete in this genome):
Step 1: Carbamoyl phosphate + L-Ornithine => L-Citrulline. Carbamoyl phosphate + L-Ornithine <=> Orthophosphate + L-Citrulline (R01398, EC 2.1.3.3). Catalysed by ornithine carbamoyltransferase: argF (DVK44_28185).
Step 2: L-Citrulline + L-Aspartate => N-(L-Arginino)succinate. ATP + L-Citrulline + L-Aspartate <=> AMP + Diphosphate + N-(L-Arginino)succinate (R01954, EC 6.3.4.5). Catalysed by argininosuccinate synthase: DVK44_03675.
Step 3: N-(L-Arginino)succinate => L-Arginine + Fumarate. N-(L-Arginino)succinate <=> Fumarate + L-Arginine (R01086, EC 4.3.2.1). Catalysed by argininosuccinate lyase: argH (DVK44_03670).

Cysteine biosynthesis, homocysteine + serine => cysteine (module M00338, complete in this genome):
Step 1: L-Serine + L-Homocysteine => L-Cystathionine. L-Serine + L-Homocysteine <=> L-Cystathionine + H2O (R01290, EC 4.2.1.22). Catalysed by cystathionine beta-synthase: DVK44_21255.
Step 2: L-Cystathionine => L-Cysteine. L-Cystathionine + H2O <=> L-Cysteine + Ammonia + 2-Oxobutanoate (R01001, EC 4.4.1.1). Catalysed by cystathionine gamma-lyase: DVK44_15345.

Methionine biosynthesis, aspartate => homoserine => methionine (module M00017, partly present):
Step 1: L-Aspartate => 4-Phospho-L-aspartate. Reaction R00480 (DVK44_14270), as in step 1 of module M00016.
Step 2: 4-Phospho-L-aspartate => L-Aspartate 4-semialdehyde. Reaction R02291 (DVK44_09285, DVK44_14265), as in step 2 of module M00016.
Step 3: L-Aspartate 4-semialdehyde => L-Homoserine. Reaction R01773 (DVK44_24410, DVK44_33680), as in step 3 of module M00018. Alternatively: Reaction R01775 (DVK44_24410, DVK44_33680), as in step 3 of module M00018.
Step 4: L-Homoserine => O-Succinyl-L-homoserine. Succinyl-CoA + L-Homoserine <=> CoA + O-Succinyl-L-homoserine (R01777, EC 2.3.1.46). Catalysed by homoserine O-acetyltransferase/O-succinyltransferase: DVK44_33100.
Step 5: O-Succinyl-L-homoserine => L-Cystathionine. O-Succinyl-L-homoserine + L-Cysteine <=> L-Cystathionine + Succinate (R03260, EC 2.5.1.48). Catalysed by cystathionine gamma-synthase: DVK44_22535.
Step 6: From the product of step 3: L-Homoserine => O-Phospho-L-homoserine. Reaction R01771 (DVK44_24420, DVK44_33610), as in step 4 of module M00018.
Step 7: O-Phospho-L-homoserine => L-Cystathionine. Reaction R13363.
Step 8: L-Cystathionine => L-Homocysteine. Reaction R01286.
Step 9: L-Homocysteine => L-Methionine. 5-Methyltetrahydrofolate + L-Homocysteine <=> Tetrahydrofolate + L-Methionine (R00946, EC 2.1.1.13). Catalysed by 5-methyltetrahydrofolate--homocysteine methyltransferase: metH (DVK44_04210). Alternatively: 5-Methyltetrahydropteroyltri-L-glutamate + L-Homocysteine <=> Tetrahydropteroyltri-L-glutamate + L-Methionine (R04405, EC 2.1.1.14). Catalysed by 5-methyltetrahydropteroyltriglutamate--homocysteine methyltransferase: DVK44_28005.

Shikimate pathway, phosphoenolpyruvate + erythrose-4P => chorismate (module M00022, partly present):
Step 1: Phosphoenolpyruvate + D-Erythrose 4-phosphate => 2-Dehydro-3-deoxy-D-arabino-heptonate 7-phosphate. Phosphoenolpyruvate + D-Erythrose 4-phosphate + H2O <=> 2-Dehydro-3-deoxy-D-arabino-heptonate 7-phosphate + Orthophosphate (R01826, EC 2.5.1.54). Catalysed by 3-deoxy-7-phosphoheptulonate synthase: DVK44_06525, DVK44_32305.
Step 2: 2-Dehydro-3-deoxy-D-arabino-heptonate 7-phosphate => 3-Dehydroquinate. 2-Dehydro-3-deoxy-D-arabino-heptonate 7-phosphate <=> 3-Dehydroquinate + Orthophosphate (R03083, EC 4.2.3.4). Catalysed by 3-dehydroquinate synthase: DVK44_03305.
Step 3: 3-Dehydroquinate => 3-Dehydroshikimate. 3-Dehydroquinate <=> 3-Dehydroshikimate + H2O (R03084, EC 4.2.1.10). Catalysed by 3-dehydroquinate dehydratase II: aroQ (DVK44_19065).
Step 4: 3-Dehydroshikimate => Shikimate. Reaction R02413.
Step 5: Shikimate => Shikimate 3-phosphate. ATP + Shikimate <=> ADP + Shikimate 3-phosphate (R02412, EC 2.7.1.71). Catalysed by shikimate kinase: DVK44_03310.
Step 6: Shikimate 3-phosphate => 5-O-(1-Carboxyvinyl)-3-phosphoshikimate. Phosphoenolpyruvate + Shikimate 3-phosphate <=> Orthophosphate + 5-O-(1-Carboxyvinyl)-3-phosphoshikimate (R03460, EC 2.5.1.19). Catalysed by 3-phosphoshikimate 1-carboxyvinyltransferase: aroA (DVK44_17990), aroA (DVK44_23630), aroA (DVK44_27500).
Step 7: 5-O-(1-Carboxyvinyl)-3-phosphoshikimate => Chorismate. 5-O-(1-Carboxyvinyl)-3-phosphoshikimate <=> Chorismate + Orthophosphate (R01714, EC 4.2.3.5). Catalysed by chorismate synthase: aroC (DVK44_03315).

Tryptophan biosynthesis, chorismate => tryptophan (module M00023, partly present):
Step 1: Chorismate => Anthranilate. Chorismate + Ammonia <=> Anthranilate + Pyruvate + H2O (R00985, EC 4.1.3.27). Catalysed by anthranilate synthase component I: DVK44_06135. Alternatively: Chorismate + L-Glutamine <=> Anthranilate + Pyruvate + L-Glutamate (R00986, EC 4.1.3.27). Catalysed by anthranilate synthase component I: DVK44_06135.
Step 2: Anthranilate => N-(5-Phospho-D-ribosyl)anthranilate. N-(5-Phospho-D-ribosyl)anthranilate + Diphosphate <=> Anthranilate + 5-Phospho-alpha-D-ribose 1-diphosphate (R01073, EC 2.4.2.18). Catalysed by anthranilate phosphoribosyltransferase: trpD (DVK44_06645).
Step 3: N-(5-Phospho-D-ribosyl)anthranilate <=> 1-(2-Carboxyphenylamino)-1-deoxy-D-ribulose 5-phosphate (R03509, EC 5.3.1.24). Catalysed by phosphoribosyl isomerase A: DVK44_06165.
Step 4: 1-(2-Carboxyphenylamino)-1-deoxy-D-ribulose 5-phosphate => Indoleglycerol phosphate. 1-(2-Carboxyphenylamino)-1-deoxy-D-ribulose 5-phosphate <=> Indoleglycerol phosphate + CO2 + H2O (R03508, EC 4.1.1.48). Catalysed by indole-3-glycerol phosphate synthase: DVK44_06110.
Step 5: Indoleglycerol phosphate => L-Tryptophan. L-Serine + Indoleglycerol phosphate <=> L-Tryptophan + D-Glyceraldehyde 3-phosphate + H2O (R02722, EC 4.2.1.20). Catalysed by tryptophan synthase alpha chain: DVK44_06095; tryptophan synthase beta chain: trpB (DVK44_06100).

Arginine biosynthesis, glutamate => acetylcitrulline => arginine (module M00845, partly present):
Step 1: L-Glutamate => N-Acetyl-L-glutamate. Acetyl-CoA + L-Glutamate <=> CoA + N-Acetyl-L-glutamate (R00259, EC 2.3.1.1). Catalysed by amino-acid N-acetyltransferase: DVK44_13220; glutamate N-acetyltransferase / amino-acid N-acetyltransferase: DVK44_03725; N-acetylglutamate synthase: DVK44_23190.
Step 2: N-Acetyl-L-glutamate => N-Acetyl-L-glutamate 5-phosphate. Reaction R02649.
Step 3: N-Acetyl-L-glutamate 5-phosphate => N-Acetyl-L-glutamate 5-semialdehyde. N-Acetyl-L-glutamate 5-semialdehyde + Orthophosphate + NADP+ <=> N-Acetyl-L-glutamate 5-phosphate + NADPH + H+ (R03443, EC 1.2.1.38). Catalysed by N-acetyl-gamma-glutamyl-phosphate reductase: DVK44_03730.
Step 4: N-Acetyl-L-glutamate 5-semialdehyde => N-Acetylornithine. N-Acetylornithine + 2-Oxoglutarate <=> N-Acetyl-L-glutamate 5-semialdehyde + L-Glutamate (R02283, EC 2.6.1.11). Catalysed by acetylornithine/N-succinyldiaminopimelate aminotransferase: DVK44_03715.
Step 5: N-Acetylornithine + Carbamoyl phosphate => N-Acetyl-L-citrulline. Reaction R07245.
Step 6: N-Acetyl-L-citrulline => L-Citrulline. Reaction R09107.
Step 7: L-Citrulline + L-Aspartate => N-(L-Arginino)succinate. Reaction R01954 (DVK44_03675), as in step 2 of module M00844.
Step 8: N-(L-Arginino)succinate => L-Arginine + Fumarate. Reaction R01086 (argH), as in step 3 of module M00844.

Phenylalanine biosynthesis, chorismate => phenylpyruvate => phenylalanine (module M00024, partly present):
Step 1: Chorismate <=> Prephenate (R01715, EC 5.4.99.5). Catalysed by chorismate mutase: DVK44_05975; chorismate mutase: DVK44_21380; chorismate mutase: aroH (DVK44_04835).
Step 2: Prephenate => Phenylpyruvate. Prephenate <=> Phenylpyruvate + H2O + CO2 (R01373, EC 4.2.1.51). Catalysed by prephenate dehydratase: DVK44_15210.
Step 3: Phenylpyruvate => L-Phenylalanine. L-Phenylalanine + 2-Oxoglutarate <=> Phenylpyruvate + L-Glutamate (R00694, EC 2.6.1.1, 2.6.1.9). Catalysed by aspartate aminotransferase: DVK44_09670, DVK44_12170, DVK44_27570; histidinol-phosphate aminotransferase: DVK44_05305, DVK44_06180, hisC.

Tyrosine biosynthesis, chorismate => HPP => tyrosine (module M00025, partly present):
Step 1: Chorismate => Prephenate. Reaction R01715 (DVK44_05975, DVK44_21380, aroH), as in step 1 of module M00024.
Step 2: Prephenate => 3-(4-Hydroxyphenyl)pyruvate. Prephenate + NAD+ <=> 3-(4-Hydroxyphenyl)pyruvate + CO2 + NADH + H+ (R01728, EC 1.3.1.12). Catalysed by prephenate dehydrogenase: DVK44_04830.
Step 3: 3-(4-Hydroxyphenyl)pyruvate => L-Tyrosine. L-Tyrosine + 2-Oxoglutarate <=> 3-(4-Hydroxyphenyl)pyruvate + L-Glutamate (R00734, EC 2.6.1.1, 2.6.1.9). Catalysed by aspartate aminotransferase: DVK44_09670, DVK44_12170, DVK44_27570; histidinol-phosphate aminotransferase: DVK44_05305, DVK44_06180, hisC.

Isoleucine biosynthesis, pyruvate => 2-oxobutanoate (module M00535, partly present):
Step 1: Pyruvate => (R)-2-Methylmalate. Reaction R07399.
Step 2: (R)-2-Methylmalate => 2-Methylmaleate. (R)-2-Methylmalate <=> 2-Methylmaleate + H2O (R03896, EC 4.2.1.35). Catalysed by 3-isopropylmalate/(R)-2-methylmalate dehydratase large subunit: leuC (DVK44_25735); 3-isopropylmalate/(R)-2-methylmalate dehydratase small subunit: leuD (DVK44_25740).
Step 3: 2-Methylmaleate => D-erythro-3-Methylmalate. 2-Methylmaleate + H2O <=> D-erythro-3-Methylmalate (R03898, EC 4.2.1.35). Catalysed by 3-isopropylmalate/(R)-2-methylmalate dehydratase large subunit: leuC; 3-isopropylmalate/(R)-2-methylmalate dehydratase small subunit: leuD.
Step 4: D-erythro-3-Methylmalate => 2-Oxobutanoate. 2-Oxobutanoate + CO2 + NADH + H+ <=> D-erythro-3-Methylmalate + NAD+ (R00994, EC 1.1.1.85). Catalysed by 3-isopropylmalate dehydrogenase: DVK44_25605.

Formaldehyde assimilation, ribulose monophosphate pathway (module M00345, partly present):
Step 1: D-Ribulose 5-phosphate + Formaldehyde <=> D-arabino-Hex-3-ulose 6-phosphate. Reaction R05338.
Step 2: D-arabino-Hex-3-ulose 6-phosphate <=> D-Fructose 6-phosphate. Reaction R05339.
Step 3: D-Fructose 6-phosphate <=> D-Fructose 1,6-bisphosphate. ATP + D-Fructose 6-phosphate <=> ADP + D-Fructose 1,6-bisphosphate (R00756, EC 2.7.1.11). Catalysed by ATP-dependent phosphofructokinase / diphosphate-dependent phosphofructokinase: DVK44_01945, DVK44_24810.
Step 4: D-Fructose 1,6-bisphosphate <=> D-Glyceraldehyde 3-phosphate. D-Fructose 1,6-bisphosphate <=> Glycerone phosphate + D-Glyceraldehyde 3-phosphate (R01068, EC 4.1.2.13). Catalysed by fructose-bisphosphate aldolase, class II: DVK44_18280, DVK44_30210.

Further reactions:
  L-Threonine => 2-Oxobutanoate. L-Threonine <=> 2-Oxobutanoate + Ammonia (R00996, EC 4.3.1.19). Catalysed by threonine dehydratase: DVK44_22555, DVK44_25075.
  L-Methionine => S-Adenosyl-L-methionine. Orthophosphate + Diphosphate + S-Adenosyl-L-methionine <=> ATP + L-Methionine + H2O (R00177, EC 2.5.1.6). Catalysed by S-adenosylmethionine synthetase: DVK44_03215, DVK44_18495.
  N-Acetylornithine => L-Ornithine. N-Acetylornithine + L-Glutamate <=> L-Ornithine + N-Acetyl-L-glutamate (R02282, EC 2.3.1.35). Catalysed by glutamate N-acetyltransferase / amino-acid N-acetyltransferase: DVK44_03725.
  L-Arginine => L-Ornithine + Urea. L-Arginine + H2O <=> L-Ornithine + Urea (R00551, EC 3.5.3.1). Catalysed by arginase: DVK44_02590, DVK44_29840.
  L-Arogenate => L-Phenylalanine. L-Arogenate <=> L-Phenylalanine + H2O + CO2 (R00691, EC 4.2.1.51). Catalysed by prephenate dehydratase: DVK44_15210.
  O-Acetyl-L-serine + Hydrogen sulfide => L-Cysteine. O-Acetyl-L-serine + Hydrogen sulfide <=> L-Cysteine + Acetate (R00897, EC 2.5.1.47). Catalysed by cysteine synthase: DVK44_01235.
  D-Ribose 5-phosphate => 5-Phospho-alpha-D-ribose 1-diphosphate. ATP + D-Ribose 5-phosphate <=> AMP + 5-Phospho-alpha-D-ribose 1-diphosphate (R01049, EC 2.7.6.1). Catalysed by ribose-phosphate pyrophosphokinase: DVK44_20880.
  L-Aspartate 4-semialdehyde => L-2,4-Diaminobutanoate. L-Glutamate + L-Aspartate 4-semialdehyde <=> 2-Oxoglutarate + L-2,4-Diaminobutanoate (R06977, EC 2.6.1.76). Catalysed by diaminobutyrate-2-oxoglutarate transaminase: DVK44_14925, DVK44_26665.
  3-Methyl-2-oxobutanoic acid => alpha-Isopropylmalate. alpha-Isopropylmalate + CoA <=> Acetyl-CoA + 3-Methyl-2-oxobutanoic acid + H2O (R01213, EC 2.3.3.13). Catalysed by 2-isopropylmalate synthase: DVK44_02780, leuA (DVK44_08725), DVK44_25615.
  alpha-Isopropylmalate => (2R,3S)-3-Isopropylmalate. (2R,3S)-3-Isopropylmalate <=> alpha-Isopropylmalate (R10170, EC 4.2.1.33). Catalysed by 3-isopropylmalate/(R)-2-methylmalate dehydratase large subunit: leuC; 3-isopropylmalate/(R)-2-methylmalate dehydratase small subunit: leuD.
  (2R,3S)-3-Isopropylmalate => 4-Methyl-2-oxopentanoate. (2R,3S)-3-Isopropylmalate + NAD+ <=> 4-Methyl-2-oxopentanoate + CO2 + NADH + H+ (R10052, EC 1.1.1.85). Catalysed by 3-isopropylmalate dehydrogenase: DVK44_25605.
  L-Aspartate <=> Oxaloacetate. L-Aspartate + 2-Oxoglutarate <=> Oxaloacetate + L-Glutamate (R00355, EC 2.6.1.1). Catalysed by aspartate aminotransferase: DVK44_09670, DVK44_12170, DVK44_27570.
  L-Aspartate => L-Asparagine. ATP + L-Aspartate + L-Glutamine + H2O <=> AMP + Diphosphate + L-Asparagine + L-Glutamate (R00578, EC 6.3.5.4). Catalysed by asparagine synthase (glutamine-hydrolysing): asnB (DVK44_02675), asnB (DVK44_09605), asnB (DVK44_09840), DVK44_22705, asnB (DVK44_34125).
  L-Glutamate => L-Glutamine. ATP + L-Glutamate + Ammonia <=> ADP + Orthophosphate + L-Glutamine (R00253, EC 6.3.1.2). Catalysed by glutamine synthetase: DVK44_00570, DVK44_03955, glnA (DVK44_06920), DVK44_06990, DVK44_07105.
  L-Glutamine => L-Glutamate. 2 L-Glutamate + NADP+ <=> L-Glutamine + 2-Oxoglutarate + NADPH + H+ (R00114, EC 1.4.1.13). Catalysed by glutamate synthase (NADPH) large chain: DVK44_06065, DVK44_34425; glutamate synthase (NADPH) small chain: DVK44_06060.
  L-Threonine <=> Glycine. L-Threonine <=> Glycine + Acetaldehyde (R00751, EC 4.1.2.48). Catalysed by threonine aldolase: DVK44_01370.
  Glycine <=> L-Serine. 5,10-Methylenetetrahydrofolate + Glycine + H2O <=> Tetrahydrofolate + L-Serine (R00945, EC 2.1.2.1). Catalysed by glycine hydroxymethyltransferase: DVK44_10270, DVK44_24490, DVK44_25285.
  L-Serine => Pyruvate. L-Serine <=> Pyruvate + Ammonia (R00220, EC 4.3.1.17, 4.3.1.19). Catalysed by L-serine dehydratase: DVK44_25280; threonine dehydratase: DVK44_22555, DVK44_25075.
  2-Oxoglutarate <=> L-Glutamate. L-Alanine + 2-Oxoglutarate <=> Pyruvate + L-Glutamate (R00258, EC 2.6.1.2). Catalysed by alanine-synthesizing transaminase: DVK44_05805, DVK44_22740.
  (S)-1-Pyrroline-5-carboxylate => L-Proline. L-Proline + NAD+ <=> (S)-1-Pyrroline-5-carboxylate + NADH + H+ (R01248, EC 1.5.1.2). Catalysed by pyrroline-5-carboxylate reductase: proC.
  O-Phospho-L-serine => L-Cysteine. O-Phospho-L-serine + Hydrogen sulfide <=> L-Cysteine + Orthophosphate (R07274, EC 2.5.1.47). Catalysed by cysteine synthase: DVK44_01235.
  L-Histidinol => L-Histidine. L-Histidinol + 2 NAD+ + H2O <=> L-Histidine + 2 NADH + 2 H+ (R01158, EC 1.1.1.23). Catalysed by histidinol dehydrogenase: hisD.
  L-Leucine <=> 4-Methyl-2-oxopentanoate. L-Leucine + 2-Oxoglutarate <=> 4-Methyl-2-oxopentanoate + L-Glutamate (R01090, EC 2.6.1.42). Catalysed by branched-chain amino acid aminotransferase: DVK44_03530, DVK44_25610.

Modules complete in this genome:
  Valine/isoleucine biosynthesis, pyruvate => valine / 2-oxobutanoate => isoleucine (M00019)
  Serine biosynthesis, glycerate-3P => serine (M00020)
  Histidine biosynthesis, PRPP => histidine (M00026)
  Cysteine biosynthesis, homocysteine + serine => cysteine (M00338)
  Citrate cycle, first carbon oxidation, oxaloacetate => 2-oxoglutarate (M00010)
  Glycolysis, core module involving three-carbon compounds (M00002)
  PRPP biosynthesis, ribose-5P => PRPP (M00005)
  Pentose phosphate pathway, non-oxidative phase, fructose-6P => ribose-5P (M00007)
  Proline biosynthesis, glutamate => proline (M00015)
  Lysine biosynthesis, succinyl-DAP pathway, aspartate => lysine (M00016)
  Threonine biosynthesis, aspartate => homoserine => threonine (M00018)
  Isoleucine biosynthesis, threonine => 2-oxobutanoate => isoleucine (M00570)
  Leucine biosynthesis, 2-oxoisovalerate => 2-oxoisocaproate (M00432)
  Arginine biosynthesis, ornithine => arginine (M00844)
